coenzyme A biosynthesis I (prokaryotic) in an organism or community that the file does not name
Subsystem of iCV785 (rpazuki/Organisms-Of-Interest), a genome-scale metabolic model of an organism or community that the file does not name. It holds 4 reactions and 4 genes.

1. PANTOTHENATE-KIN-RXN (PANTOTHENATE_KIN_RXN_L2R), EC 2.7.1.33
   ATP + (R)-pantothenate → D-4'-phosphopantothenate + ADP + H+  (cytosol)
   Genes: Rhimi1_1_267552

2. P-PANTOCYSLIG-RXN (P_PANTOCYSLIG_RXN_L2R), EC 6.3.2.5
   D-4'-phosphopantothenate + CTP + L-cysteine → CMP + diphosphate + H+ + R-4'-phosphopantothenoyl-L-cysteine  (cytosol)
   Genes: Rhimi1_1_198386

3. PANTEPADENYLYLTRAN-RXN (PANTEPADENYLYLTRAN_RXN_L2R), EC 2.7.7.3
   ATP + 4'-phosphopantetheine + H+ → dephospho-CoA + diphosphate  (cytosol)
   Genes: Rhimi1_1_206989

4. DEPHOSPHOCOAKIN-RXN (DEPHOSPHOCOAKIN_RXN_L2R), EC 2.7.1.24
   ATP + dephospho-CoA → ADP + CoA + H+  (cytosol)
   Genes: Rhimi1_1_287425

Genes: Rhimi1_1_267552, Rhimi1_1_287425, Rhimi1_1_198386, Rhimi1_1_206989